One subsystem of E. coli iJR904 (bioasp/meneco-pp), a genome-scale metabolic model of an organism or community that the file does not name: 21 reactions.
The model file names no subsystems; reactions are grouped by the subsystem or pathway that their identifiers have in BiGG, VMH, KEGG or MetaCyc, so a group may be only a fragment of its pathway.

1. Adenosylcobalimin transport via ton system (extermal)
   Adenosylcobalamin [extraorganism] + H+ [periplasm] => H+ [cytosol] + Adenosylcobalamin [periplasm]

2. Aerobactin transport via ton system (extracellular)
   arbtn-fe3 [extraorganism] + H+ [periplasm] => H+ [cytosol] + arbtn-fe3 [periplasm]

3. Cobinamide transport via ton system (extermal)
   Cobinamide [extraorganism] + H+ [periplasm] => H+ [cytosol] + Cobinamide [periplasm]

4. Coprogen transport via ton system (extracellular)
   Coprogen [extraorganism] + H+ [periplasm] => H+ [cytosol] + Coprogen [periplasm]

5. Deoxycytidine transport via diffusion (extracellular to periplasm)
   Deoxycytidine [extraorganism] <=> Deoxycytidine [periplasm]

6. Fatty acid (dodecanoate) transport via facilitated irreversible diffusion (extracellular to periplasm)
   Dodecanoate (n-C12:0) [extraorganism] => Dodecanoate (n-C12:0) [periplasm]

7. Deoxyuridine transport via diffusion (extracellular to periplasm)
   Deoxyuridine [extraorganism] <=> Deoxyuridine [periplasm]

8. Ferric 2,3-dihydroxybenzoylserine transport via ton system (extracellular)
   Ferric 2,3-dihydroxybenzoylserine [extraorganism] + H+ [periplasm] => H+ [cytosol] + Ferric 2,3-dihydroxybenzoylserine [periplasm]

9. Hexadecenoate transport via facilitated irreversible diffusion (extracellular to periplasm)
   Hexadecenoate (n-C16:1) [extraorganism] => Hexadecenoate (n-C16:1) [periplasm]

10. Maltohexaose transport via diffusion (extracellular to periplasm) irreversible
   Maltohexaose [extraorganism] => Maltohexaose [periplasm]

11. MaltopentaoseMaltotriose transport via diffusion (extracellular to periplasm) irreversible
   Maltopentaose [extraorganism] => Maltopentaose [periplasm]

12. Minocycline transport via TolC system
   H+ [periplasm] + Minocycline [periplasm] => H+ [cytosol] + Minocycline [extraorganism]

13. Myo-inositol phosphate transport via diffusion (extracellular to periplasm)
   Myo-Inositol hexakisphosphate [extraorganism] => Myo-Inositol hexakisphosphate [periplasm]

14. Novobiocin transport via diffusion (extracellular to periplasm)
   Novobiocin [extraorganism] <=> Novobiocin [periplasm]

15. Octadecanoate transport via facilitated irreversible diffusion (extracellular to periplasm)
   Octadecanoate (n-C18:0) [extraorganism] => Octadecanoate (n-C18:0) [periplasm]

16. Octadecenoate (n-C18:1) transport via facilitated irreversible diffusion (extracellular to periplasm)
   Octadecenoate (n-C18:1) [extraorganism] => Octadecenoate (n-C18:1) [periplasm]

17. Protoheme transport irreversible out via diffusion (periplasm to extracellular)
   Protoheme C34H30FeN4O4 [periplasm] => Protoheme C34H30FeN4O4 [extraorganism]

18. Tetradecenoate transport via facilitated irreversible diffusion (extracellular to periplasm)
   Tetradecenoate (n-C14:1) [extraorganism] => Tetradecenoate (n-C14:1) [periplasm]

19. Tetracycline transport via TolC system
   H+ [periplasm] + Tetracycline [periplasm] => Tetracycline [extraorganism] + H+ [cytosol]

20. Rifampin transport via diffusion (extracellular to periplasm)
   Rifampin [extraorganism] <=> Rifampin [periplasm]

21. Rifampin transport via TolC system
   H+ [periplasm] + Rifampin [periplasm] => H+ [cytosol] + Rifampin [extraorganism]

Subsystem: Transport, Outer Membrane